Pathway: Sulfur cycle - Ruficoccus sp. ZRK36
KEGG pathway rufi01320
Organism: Ruficoccus sp. ZRK36 (Prokaryotes > Bacteria > Verrucomicrobiota > Ruficoccus)
Derived from the reference map by orthology, which does not show that the pathway is active here.
Only part of this genome's gene assignments is listed here.
Class: Pathway map

Assimilatory sulfate reduction, sulfate => H2S (module M00176, complete in this genome)
(1) Sulfate => Adenylyl sulfate. ATP + Sulfate <=> Diphosphate + Adenylyl sulfate (R00529, EC 2.7.7.4). Catalysed by sulfate adenylyltransferase subunit 2: cysD (K0V07_00145).
(2) Adenylyl sulfate => 3'-Phosphoadenylyl sulfate. ATP + Adenylyl sulfate <=> ADP + 3'-Phosphoadenylyl sulfate (R00509, EC 2.7.1.25). Catalysed by adenylylsulfate kinase: cysC (K0V07_00150).
(3) 3'-Phosphoadenylyl sulfate => Sulfite. Reaction R02021.
(4) Sulfite => Hydrogen sulfide. Reaction R00858 or R00859.

Further reactions
* Hydrogen sulfide => L-Cysteine. O-Acetyl-L-serine + Hydrogen sulfide <=> L-Cysteine + Acetate (R00897, EC 2.5.1.47). Catalysed by cysteine synthase: cysK (K0V07_07010), cysK (K0V07_14410).

Modules complete in this genome
* Cysteine biosynthesis, serine => cysteine (M00021)
* Assimilatory sulfate reduction, sulfate => H2S (M00176)
